One subsystem of MJR8396C (wtscott31/megasphaera-mjr8396c-gem), a genome-scale metabolic model of an organism or community that the file does not name: 4 reactions and 1 gene.

reaction | equation | compartment | EC | gene rule | PMID
hydrogen-peroxide:hydrogen-peroxide oxidoreductase | 2 H2O2 → 2 H2O + O2 | cytosol | 1.11.1.6, 1.11.1.21 | KQ958206_1_91 | -
methanol:hydrogen-peroxide oxidoreductase | H2O2 + Methanol → 2 H2O + Formaldehyde | cytosol | 1.11.1.6, 1.11.1.21 | KQ958206_1_91 | -
Hydorogen-peroxide:hydrogen-peroxide oxidoreductase | 3 O2 + 2 3-Hydroxyanthranilate → 3 H2O2 + Cinnavalininate | cytosol | 1.11.1.6, 1.11.1.21 | KQ958206_1_91 | -
Hydorogen-peroxide:hydrogen-peroxide oxidoreductase | 4 O2 + 2 3-Hydroxyanthranilate → 2 H+ + 2 H2O2 + Cinnavalininate + 2 O2- | cytosol | 1.11.1.6, 1.11.1.21 | KQ958206_1_91 | -

Subsystem: superoxide radicals degradation